AGORA2 Streptococcus agalactiae GB00867: Xenobiotics metabolism
Organism: Streptococcus agalactiae GB00867
27 reactions and 22 genes.

reaction | equation | compartment | EC | gene rule | PMID
APOR: alcophosphamide:NAD+ oxidoreductase | Aldophosphamide + proton + Nicotinamide adenine dinucleotide - reduced ⇌ Alcophosphamide + Nicotinamide adenine dinucleotide | cytosol | - | SAG0342_RS115995 or SAG0342_RS115990 or QOR44_RS07990 | -
CBZALDDH: 2-carboxybenzaldehyde dehydrogenase | Water + Nicotinamide adenine dinucleotide + o-Formylbenzoic acid ⇌ 2 proton + Nicotinamide adenine dinucleotide - reduced + Phthalate | cytosol | - | SAG0342_RS112850 or WP_000542452.1 | -
CHNZALDL: Cyanohydrin benzaldehyde-lyase | Cyanohydrin ⇌ hydrogen cyanide + Ketone | cytosol | - | WP_000934330.1 | -
CLPOR: cis-3-Chloro-2-propene-1-ol:NAD+ oxidoreductase | cis-3-Chloro-2-propene-1-ol + Nicotinamide adenine dinucleotide ⇌ cis-3-Chloroallyl aldehyde + proton + Nicotinamide adenine dinucleotide - reduced | cytosol | - | SAG0342_RS115995 or QOR44_RS07990 or SAG0342_RS115990 | -
CMZNH: Cyromazine hydrolase | Cyclopropylmelamine + Water + proton ⇌ N-Cyclopropylammeline + Ammonium | cytosol | - | SAG0342_RS118495 | -
CPAMLNH: N-Cyclopropylammeline Hydrolase | N-Cyclopropylammeline + Water + proton ⇌ N-Cyclopropylammelide + Ammonium | cytosol | - | SAG0342_RS118495 | -
CPALDH: N-Cyclopropylammelide Hydrolase | N-Cyclopropylammelide + Water + proton ⇌ Cyanuric acid + Cyclopropylamine | cytosol | - | SAG0342_RS118495 | -
DCMTHCL: Dichloromethane chloride-lyase (chloride-hydrolysing) | Dichloromethane + Water ⇌ 2 Hydrochloric Acid + formaldehyde | cytosol | - | SAG0342_RS112645 or WP_000149079.1 | -
FALDOR: formaldehyde:NAD+ oxidoreductase (mycothiol-formylating) | formaldehyde + Mycothiol + Nicotinamide adenine dinucleotide ⇌ proton + Nicotinamide adenine dinucleotide - reduced + S-Formylmycothiol | cytosol | - | WP_000542452.1 or SAG0342_RS112850 | -
DOFCAH: 5-deoxy-5-fluorocytidine aminohydrolase | 5-Deoxy-5-fluorocytidine + Water + proton ⇌ 5-Deoxy-5-fluorouridine + Ammonium | cytosol | - | SAG0342_RS116535 | -
FASPH: N-Formimino-L-aspartate hydroxylase | N-Formimino-L-aspartate ⇌ Water + Imidazolone acetate | cytosol | - | SAG0342_RS118060 | -
FUMNPRT: 5-fluorouridine monophosphate:diphosphate phospho-alpha-D-ribosyl-transferase | 5-Fluorouracil + proton + 5-Phospho-alpha-D-ribose 1-diphosphate ⇌ 5-Fluorouridine monophosphate + Diphosphate | cytosol | - | SAG0342_RS115850 or WP_000220683.1 | -
HCHAH: 2-Hydroxy-cyclohexan-1-one amidohydrolase | epsilon-Caprolactam + Water ⇌ 6-Aminohexanoate | cytosol | - | SAG0342_RS118060 | -
HMR_7038: Trichloroethanol:NAD+ Oxidoreductase | Chloral Hydrate + proton + Nicotinamide adenine dinucleotide - reduced → Trichloroethanol + Water + Nicotinamide adenine dinucleotide | cytosol | 1.1.1.1 | QOR44_RS07990 or SAG0342_RS115990 or SAG0342_RS115995 | -
HMSALDOR: 4-Hydroxymethylsalicylaldehyde: NAD+ Oxidoreductase | 2-Hydroxy-4-hydroxymethyl-benzaldehyde + Water + Nicotinamide adenine dinucleotide ⇌ 4-Hydroxymethylsalicylate + 2 proton + Nicotinamide adenine dinucleotide - reduced | cytosol | - | WP_000542452.1 or SAG0342_RS112850 | -
HNALDOR: 1-Hydroxy-2-naphthaldehyde: NAD+ Oxidoreductase | 1-Hydroxy-2-naphthaldehyde + Water + Nicotinamide adenine dinucleotide ⇌ 1-Hydroxy-2-naphthoate + 2 proton + Nicotinamide adenine dinucleotide - reduced | cytosol | - | SAG0342_RS112850 or WP_000542452.1 | -
HPTHOOR: 4-hydroxy-5-phenyltetrahydro-1,3-oxazin-2-one:NAD+ oxidoreductase | 4-Hydroxy-5-phenyltetrahydro-1,3-oxazin-2-one + Nicotinamide adenine dinucleotide ⇌ 5-Phenyl-1,3-oxazinane-2,4-dione + proton + Nicotinamide adenine dinucleotide - reduced | cytosol | - | QOR44_RS07990 or SAG0342_RS115990 or SAG0342_RS115995 | -
MDOCPPT: ATP:5-methyldeoxycytidine-5-phosphate phosphotransferase | ATP + Deoxy-5-methylcytidylate ⇌ 5-Methyldeoxycytidine diphosphate + ADP | cytosol | - | pyrH | -
MSALDOR: 3-Methylsalicylaldehyde: NAD+ Oxidoreductase | Water + 2-Hydroxy-3-methylbenzaldehyde + Nicotinamide adenine dinucleotide ⇌ 3-Methylsalicylate + 2 proton + Nicotinamide adenine dinucleotide - reduced | cytosol | - | SAG0342_RS112850 or WP_000542452.1 | -
NPTHALDOR: 1-Naphthaldehyde: NAD+ Oxidoreductase | 1-Naphthaldehyde + Water + Nicotinamide adenine dinucleotide ⇌ alpha-Naphthoic acid + 2 proton + Nicotinamide adenine dinucleotide - reduced | cytosol | - | SAG0342_RS112850 or WP_000542452.1 | -
NPTHLTOR: 2-Naphthaldehyde: NAD+ Oxidoreductase | 2-Naphthaldehyde + Water + Nicotinamide adenine dinucleotide ⇌ beta-Naphthoic acid + 2 proton + Nicotinamide adenine dinucleotide - reduced | cytosol | - | SAG0342_RS112850 or WP_000542452.1 | -
PPDMCOR: 2-phenyl-1,3-propanediol monocarbamate:NAD+ oxidoreductase | 2-Phenyl-1,3-propanediol monocarbamate + Nicotinamide adenine dinucleotide ⇌ 3-Carbamoyl-2-phenylpropionaldehyde + proton + Nicotinamide adenine dinucleotide - reduced | cytosol | - | QOR44_RS07990 or SAG0342_RS115990 or SAG0342_RS115995 | -
SMCNPT: ATP:streptomycin 6-phosphotransferase | ATP + Streptomycin ⇌ ADP + Streptomycin 6-phosphate | cytosol | - | WP_000909526.1 or SAG0342_RS119085 | -
TALLH: Triacetolactone lactonohydrolase | Water + Triacetate lactone ⇌ Triacetate | cytosol | - | SAG0342_RS115925 | -
TCLPOR: trans-3-Chloro-2-propene-1-ol:NAD+ oxidoreductase | Nicotinamide adenine dinucleotide + trans-3-Chloro-2-propene-1-ol ⇌ proton + Nicotinamide adenine dinucleotide - reduced + trans-3-Chloroallyl aldehyde | cytosol | - | SAG0342_RS115995 or QOR44_RS07990 or SAG0342_RS115990 | -
TIMNPOR: 6-thioinosine 5-monophosphate:NAD+ oxidoreductase | 6-Thioinosine 5-monophosphate + Water + Nicotinamide adenine dinucleotide ⇌ 6-Thioxanthine 5-monophosphate + proton + Nicotinamide adenine dinucleotide - reduced | cytosol | - | guaB | -
VMCNPT: ATP:viomycin O-phosphotransferase | ATP + Viomycin ⇌ ADP + proton + O-Phosphoviomycin | cytosol | - | SAG0342_RS116920 or WP_000833762.1 or WP_000744288.1 or WP_000177410.1 | -